One subsystem of 480.345 (emmamglass/Bacterial_Pathogens_GENRE_Database), a genome-scale metabolic model of Moraxella catarrhalis: 4 reactions and 4 genes.
The model file names no subsystems; reactions are grouped by the subsystem or pathway that their identifiers have in BiGG, VMH, KEGG or MetaCyc, so a group may be only a fragment of its pathway.
Identifiers like mcs:DR90_1803 are KEGG genes, often of other species, which seem to stand in for this genome's matching genes.

1. 7-methyl-3-oxo-6-octenoyl-CoA:acetyl-CoA C-acyltransferase, EC 2.3.1.-, 2.3.1.16
   7-Methyl-3-oxo-6-octenoyl-CoA + CoA ⇌ 5-Methylhex-4-enoyl-CoA + Acetyl-CoA  (cytosol)
   Genes: mcs:DR90_1803

2. 3-methylcrotonyl-CoA:acetyl-CoA C-acyltransferase, EC 2.3.1.-, 2.3.1.16
   5-Methyl-3-oxo-4-hexenoyl-CoA + CoA ⇌ Dimethylacryloyl-CoA + Acetyl-CoA  (cytosol)
   Genes: mcs:DR90_1803

3. 3-hydroxy-5-methylhex-4-enoyl-CoA hydro-lyase, EC 4.2.1.-, 4.2.1.17
   (2E)-5-Methylhexa-2,4-dienoyl-CoA + H2O ⇌ 3-Hydroxy-5-methylhex-4-enoyl-CoA  (cytosol)
   Genes: mct:MCR_0091 or smic:SmB9_22580 or ecog:FIV45_15430

4. 3-hydroxy-5-methylhex-4-enoyl-CoA:NAD+ oxidoreductase, EC 1.1.1.35
   3-Hydroxy-5-methylhex-4-enoyl-CoA + NAD ⇌ 5-Methyl-3-oxo-4-hexenoyl-CoA + NADH + H+  (cytosol)
   Genes: mct:MCR_0091

Subsystem: Geraniol degradation